488.146 (emmamglass/PATHGENN): Riboflavin metabolism
Organism: Neisseria mucosa
9 reactions and 8 genes.
The model file names no subsystems; reactions are grouped by the subsystem or pathway that their identifiers have in BiGG, VMH, KEGG or MetaCyc, so a group may be only a fragment of its pathway.
The model names genes by KEGG entries, such as nsf:FAH66_02295. These are probably homologs, not this organism's own genes.

1. 3,4-Dihydroxy-2-butanone 4-phosphate synthase (rxn32814_c), EC 4.1.99.12
   D-Ribulose5-phosphate → Formate + H+ + 3-4-dihydroxy-2-butanone4-phosphate  (cytosol)
   Genes: nsf:FAH66_02295

2. 5-amino-6-(D-ribitylamino)uracil butanedionetransferase (rxn32021_c), EC 2.5.1.78
   4--1-D-Ribitylamino-5-aminouracil + 3-4-dihydroxy-2-butanone4-phosphate → 6-7-Dimethyl-8--1-D-ribityllumazine + 2 H2O + Phosphate + H+  (cytosol)
   Genes: nfv:FAH67_06710

3. 6,7-Dimethyl-8-(1-D-ribityl)lumazine:6,7-dimethyl-8-(1-D-ribityl) (rxn32591_c), EC 2.5.1.9
   H+ + 2 6-7-Dimethyl-8--1-D-ribityllumazine → Riboflavin + 4--1-D-Ribitylamino-5-aminouracil  (cytosol)
   Genes: nfv:FAH67_05000

4. ATP:riboflavin 5'-phosphotransferase (rxn32424_c), EC 2.7.1.26
   ATP + Riboflavin ⇌ ADP + FMN  (cytosol)
   Genes: nsf:FAH66_05685 or sbr:SY1_23010

5. ATP:FMN adenylyltransferase (rxn33129_c), EC 2.7.7.2
   ATP + FMN → PPi + FAD  (cytosol)
   Genes: nsf:FAH66_05685 or sbr:SY1_23010

6. GTP 7,8-8,9-dihydrolase (diphosphate-forming) (rxn32287_c), EC 3.5.4.25
   3 H2O + GTP → 2,5-Diamino-6-(5'-phosphoribosylamino)-4-pyrimidineone + PPi + Formate + 3 H+  (cytosol)
   Genes: nsf:FAH66_02295 or nsf:FAH66_06310

7. 2,5-Diamino-6-hydroxy-4-(5-phosphoribosylamino)-pyrimidine 2-aminohydrolase (rxn32932_c), EC 3.5.4.26
   H2O + H+ + 2,5-Diamino-6-(5'-phosphoribosylamino)-4-pyrimidineone → 5-Amino-6--5-phosphoribosylaminouracil + NH3  (cytosol)
   Genes: nfv:FAH67_11230

8. 5-Amino-6-(5-Phosphoribitylamino)Uracil:Nadp+ 1'-Oxidoreductase (rxn33143_c), EC 1.1.1.193
   5-Amino-6--5-phosphoribitylaminouracil + NADP ⇌ NADPH + H+ + 5-Amino-6--5-phosphoribosylaminouracil  (cytosol)
   Genes: nfv:FAH67_11230

9. 5-amino-6-(5-phosphoribitylamino)uracil phosphatase (rxn31834_c), EC 3.1.3.-, 3.1.3.104
   H2O + 5-Amino-6--5-phosphoribitylaminouracil → Phosphate + 4--1-D-Ribitylamino-5-aminouracil  (cytosol)
   Genes: prd:F7984_04765